Gut microbiome atlas model msp_0455: Reactions with no subsystem (part 2 of 3)
Organism: Candidatus Gastranaerophilales sp1 (metagenomic species pangenome msp_0455)
454 reactions.

- fa4coa + 1-anteisopentadecanoyl-sn-glycerol 3-phosphate => CoA + 1,2-dianteisopentadecanoyl-sn-glycerol 3-phosphate in the cytosol. anteisopentadecanoyl-1-acylglycerol-3-phosphate O-acyltransferase (EC 2.3.1.51), no gene assigned.
- Glycerol-3-phosphate + fa6coa => CoA + 1-isohexadecanoyl-sn-glycerol 3-phosphate in the cytosol. isohexadecanoyl-glycerol-3-phosphate O-acyltransferase (EC 2.3.1.15), no gene assigned.
- fa6coa + 1-isohexadecanoyl-sn-glycerol 3-phosphate => CoA + 1,2-diisohexadecanoyl-sn-glycerol 3-phosphate in the cytosol. isohexadecanoyl-1-acylglycerol-3-phosphate O-acyltransferase (EC 2.3.1.51), no gene assigned.
- Myristoyl-CoA + 1-tetradecanoyl-sn-glycerol 3-phosphate => CoA + 1,2-ditetradecanoyl-sn-glycerol 3-phosphate in the cytosol. myristoyl-1-acylglycerol-3-phosphate O-acyltransferase (EC 2.3.1.51), no gene assigned.
- H2O + 1,2-ditetradecanoyl-sn-glycerol 3-phosphate => H+ + Myristic acid + 1-tetradecanoyl-sn-glycerol 3-phosphate in the cytosol. Phospholipase A2 (phosphatidate, n-C14:0) (periplasm) (EC 3.1.1.4), no gene assigned.
- H2O + 1-tetradec-7-enoyl-sn-glycerol 3-phosphate => H+ + Glycerol-3-phosphate + tetradecenoate in the cytosol. Lysophospholipase L1 (2-acylglycerophosphotidate, n-C14:1) (periplasm) (EC 3.1.1.5), no gene assigned.
- ATP + CoA + H+ + tetradecenoate => PPi + AMP + Tetradecenoyl-CoA in the cytosol. fatty-acid-CoA ligase (tetradecenoate transport via vectoral Co-A coupling) (EC 6.2.1.3), no gene assigned.
- H2O + 1,2-dioctadec-11-enoyl-sn-glycerol 3-phosphate => H+ + octadecenoate + 1-octadec-11-enoyl-sn-glycerol 3-phosphate in the cytosol. Phospholipase A2 (phosphatidate, n-C18:1) (periplasm) (EC 3.1.1.4), no gene assigned.
- H2O + 1,2-ditetradec-7-enoyl-sn-glycerol 3-phosphate => H+ + tetradecenoate + 1-tetradec-7-enoyl-sn-glycerol 3-phosphate in the cytosol. Phospholipase A2 (phosphatidate, n-C14:1) (periplasm) (EC 3.1.1.4), no gene assigned.
- Dodecanoyl-ACP + 1-dodecanoyl-sn-glycerol 3-phosphate => ACP + 1,2-didodecanoyl-sn-glycerol 3-phosphate in the cytosol. 1-tetradecanoyl-sn-glycerol 3-phosphate O-acyltransferase (n-C12:0) (EC 2.3.1.51), no gene assigned.
- H2O + 1,2-didodecanoyl-sn-glycerol 3-phosphate => H+ + ddca + 1-dodecanoyl-sn-glycerol 3-phosphate in the cytosol. Phospholipase A2 (phosphatidate, n-C12:0) (periplasm) (EC 3.1.1.4), no gene assigned.
- ATP + CoA + H+ + ddca => PPi + AMP + Lauroyl-CoA in the cytosol. fatty-acid-CoA ligase (dodecanoate transport via vectoral Co-A coupling) (EC 6.2.1.3), no gene assigned.
- H2O + 1-dodecanoyl-sn-glycerol 3-phosphate => H+ + Glycerol-3-phosphate + ddca in the cytosol. Lysophospholipase L1 (2-acylglycerophosphotidate, n-C12:0) (periplasm) (EC 3.1.1.5), no gene assigned.
- H2O + Glycerone-phosphate => Phosphate + H+ + Glycerone in the cytosol. Glycerone phosphate phosphohydrolase (alkaline optimum) (EC 3.1.3.1), no gene assigned.
- 2 S + Dethiobiotin => BIOT + H2S in the cytosol. Dethiobiotin:sulfur sulfurtransferase (EC 2.8.1.6), no gene assigned.
- ATP + H+ + BIOT + Apo-[acetyl-CoA carboxylase] => PPi + AMP + Holo-[acetyl-CoA carboxylase] in the cytosol. Biotin:apo-[acetyl-CoA:carbondioxide ligase (ADP-forming)] ligase (EC 6.3.4.15), no gene assigned.
- 2 S-Adenosyl-L-methionine + 2 H2S + Protein N6-(octanoyl)lysine => 2 L-Methionine + 2 5'-Deoxyadenosine + Protein N6-(lipoyl)lysine in the cytosol. protein N6-(octanoyl)lysine:sulfur sulfurtransferase (EC 2.8.1.8), no gene assigned.
- S-Adenosyl-L-methionine + Dihydroflavodoxin + [Formate C-acetyltransferase]-glycine <=> L-Methionine + 5'-Deoxyadenosine + Flavodoxin semiquinone + [Formate C-acetyltransferase]-glycin-2-yl radical in the cytosol. Formate acetyltransferase-glycine (EC 1.97.1.4), no gene assigned.
- H2O + L-Methionine + trdox <=> trdrd + L-Methionine (S)-S-oxide in the cytosol. L-methionine:thioredoxin-disulfide S-oxidoreductase (EC 1.8.4.11, 1.8.4.13), no gene assigned.
- APS + trdrd => AMP + Sulfite + trdox in the cytosol. APSPTi (EC 1.8.4.10), no gene assigned.
- H2O + trdox + Peptide-L-methionine <=> trdrd + Peptide-L-methionine (S)-S-oxide in the cytosol. peptide-L-methionine:thioredoxin-disulfide S-oxidoreductase (EC 1.8.4.11), no gene assigned.
- H2S2O3 + O-Acetyl-L-serine + trdrd => Acetate + Sulfite + L-Cysteine + trdox in the cytosol. cysteine synthase (Thiosulfate) (EC 4.2.99.8, 2.5.1.47, 2.5.1.49), no gene assigned.
- Glycine + H+ + L-Cysteine + D-Xylulose5-phosphate + O-Acetyl-L-homoserine => 3 H2O + CO2 + NH3 + Pyruvate + Acetate + GABA + 4-Methyl-5--2-phosphoethyl-thiazole in the cytosol. thiazole phosphate synthesis (xylulose 5-phosphate), yeast-specific, no gene assigned.
- H2O + trdox + Peptide-L-methionine <=> trdrd + Peptide-L-methionine (R)-S-oxide in the cytosol. peptide-methionine:thioredoxin-disulfide S-oxidoreductase (EC 1.8.4.12), no gene assigned.
- trdrd + Ribonucleoside diphosphate => H2O + 2'-Deoxyribonucleoside diphosphate + trdox in the cytosol. 2'-Deoxyribonucleoside diphosphate:oxidized-thioredoxin (EC 1.17.4.1), no gene assigned.
- Ribonucleoside triphosphate + trdrd => H2O + 2'-Deoxyribonucleoside triphosphate + trdox in the cytosol. 2'-Deoxyribonucleoside triphosphate:oxydized-thioredoxin (EC 1.17.4.2), no gene assigned.
- H2O + 2 NAD + L-Histidinol => 2 NADH + 3 H+ + L-Histidine in the cytosol. L-Histidinol:NAD+ oxidoreductase (EC 1.1.1.23), no gene assigned.
- 2 NADH + H+ + L-Histidine => H2O + 2 NAD + L-Histidinal in the cytosol. L-Histidinal:NAD+ oxidoreductase (EC 1.1.1.23), no gene assigned.
- H2O + sn-glycero-3-Phospho-1-inositol => Glycerol-3-phosphate + L-Inositol in the cytosol. sn-Glycero-3-phospho-1-inositol glycerophosphohydrolase (EC 3.1.4.44, 3.1.4.46), no gene assigned.
- H2O + S-Ribosylhomocysteine => D-Ribose + Homocysteine in the cytosol. S-(5-deoxy-D-ribos-5-yl)-L-homocysteine homocysteine-lyase (EC 4.4.1.21), no gene assigned.
- Citrate <=> Isocitrate in the cytosol. citrate hydro-lyase (EC 4.2.1.3), no gene assigned.
- H2O + Lactose-6-phosphate => Phosphate + H+ + LACT in the cytosol. Lactose 6-phosphate galactohydrolase (EC 3.2.1.23), no gene assigned.
- H2O + LACT => D-Glucose + Galactose in the cytosol. Lactose galactohydrolase (EC 3.2.1.108, 3.2.1.23), no gene assigned.
- H2O + N-Acetyl-O-acetylneuraminate => Acetate + H+ + Neu5Ac in the cytosol. N-Acyl-O-acetylneuraminate O-acetylesterase (EC 3.1.1.53), no gene assigned.
- ATP + Kanamycin A => ADP + Kanamycin 3'-phosphate in the cytosol. ATP:kanamycin 3'-O-phosphotransferase (EC 2.7.1.95), no gene assigned.
- H2O + Pyrimidine 5'-nucleotide => 3 H+ + ribose-5-phosphate + Pyrimidine in the cytosol. Pyrimidine-5'-nucleotide phosphoribo(deoxyribo)hydrolase (EC 3.2.2.10), no gene assigned.
- Phosphate + N-D-Ribosylpyrimidine <=> Pyrimidine + Ribose 1-phosphate in the cytosol. Pyrimidine-nucleoside:orthophosphate alpha-D-ribosyltransferase (EC 2.4.2.2), no gene assigned.
- Phosphate + H+ + Nebularine <=> Purine + Ribose 1-phosphate in the cytosol. Purine nucleoside:orthophosphate ribosyltransferase (EC 2.4.2.1), no gene assigned.
- ATP + Streptomycin => PPi + 3''-Adenylylstreptomycin in the cytosol. ATP:streptomycin 3''-adenylyltransferase (EC 2.7.7.47), no gene assigned.
- H2O + 3-Lysolecithin => Carboxylic acid + H+ + Glycerophosphocholine in the cytosol. 2-Acyl-sn-glycero-3-phosphocholine acylhydrolase (EC 3.1.1.5), no gene assigned.
- H2O + D-O-Phosphoserine => Phosphate + H+ + D-Serine in the cytosol. D-O-Phosphoserine phosphohydrolase (EC 3.1.3.3), no gene assigned.
- H2O + NAD + 2-Propyn-1-al => NADH + 2 H+ + Propynoate in the cytosol. 2-Propyn-1-al:NAD+ oxidoreductase (EC 1.2.1.3), no gene assigned.
- dTDPglucose <=> dTDP-galactose in the cytosol. dTDPglucose 4-epimerase (EC 5.1.3.2), no gene assigned.
- 2-Oxo-3-hydroxyisovalerate => ALCTT in the cytosol. 2-Acetolactate methylmutase (EC 5.4.99.3, 1.1.1.86), no gene assigned.
- H2O + 3'-Ribonucleotide => Phosphate + H+ + Ribonucleoside in the cytosol. 3'-Ribonucleotide phosphohydrolase (EC 3.1.3.6), no gene assigned.
- NADPH + H+ + Palmitoylglycerone phosphate => NADP + 1-Palmitoylglycerol 3-phosphate in the cytosol. 1-Palmitoylglycerol-3-phosphate:NADP+ oxidoreductase (EC 1.1.1.101), no gene assigned.
- H2O + 2',3'-Cyclic nucleotide => Nucleoside 3'-phosphate in the cytosol. Nucleoside-2',3'-cyclic-phosphate 3'-nucleotidohydrolase (EC 3.1.4.16), no gene assigned.
- H2O + Galactosylglycerol => Glycerol + Galactose in the cytosol. Galactosylglycerol galactohydrolase (EC 3.2.1.23), no gene assigned.
- NAD + (S,S)-2,3-Butanediol <=> NADH + H+ + (S)-Acetoin in the cytosol. (S,S)-Butane-2,3-diol:NAD+ oxidoreductase (EC 1.1.1.76), no gene assigned.
- H2O + Digalactosylceramide => Galactose + Cerebroside in the cytosol. Digalactosylceramide galactohydrolase (EC 3.2.1.22), no gene assigned.
- H2O + N-Acetylmuramoyl-Ala <=> L-Alanine + N-Acetyl-D-muramoate in the cytosol. N-Acetylmuramoyl-Ala amidohydrolase (EC 3.5.1.28), no gene assigned.
- H2O + N-Acetylmuramoyl-Ala <=> L-Alanine + N-Acetylmuramate in the cytosol. N-Acetylmuramoyl-Ala amidohydrolase (EC 3.5.1.28), no gene assigned.
- H2O + Globoside => N-Acetyl-D-chondrosamine + Trihexosylceramide in the cytosol. Trihexosylceramide N-acetylhexosaminohydrolase (EC 3.2.1.52), no gene assigned.
- 3-Phospho-D-erythronate <=> H2O + Phosphoenol-4-deoxy-3-tetrulosonate in the cytosol. 3-Phospho-D-erythronate hydro-lyase (EC 4.2.1.11), no gene assigned.
- NADP + Phosphate + L-Glutamate1-semialdehyde <=> NADPH + L-Glutamyl 1-phosphate in the cytosol. (S)-4-Amino-5-oxopentanoate:NADP+ 5-oxidoreductase (EC 1.2.1.41), no gene assigned.
- H2O + Glycoprotein N-acetyl-D-glucosaminyl-phospho-D-mannose => N-Acetyl-D-glucosamine + Glycoprotein phospho-D-mannose in the cytosol. Glycoprotein-N-acetyl-D-glucosaminyl-phospho-D-mannose (EC 3.1.4.45), no gene assigned.
- H2O + ATP + Selenomethionine <=> Phosphate + PPi + Se-Adenosylselenomethionine in the cytosol. ATP:L-methione S-adenosyltransferase (EC 2.5.1.6), no gene assigned.
- NADPH + H+ + GDP-4-oxo-L-rhamnose => NADP + GDP-L-rhamnose in the cytosol. dTDP-6-deoxy-L-mannose:NADP+ 4-oxidoreductase (EC 1.1.1.133), no gene assigned.
- NAD + 5beta-Cholestane-3alpha,7alpha,26-triol <=> NADH + H+ + 3alpha,7alpha-Dihydroxy-5beta-cholestan-26-al in the cytosol. rxn03282 (EC 1.1.1.1), no gene assigned.
- H2O + NAD + 3alpha,7alpha-Dihydroxy-5beta-cholestan-26-al => NADH + 2 H+ + 3alpha,7alpha-Dihydroxy-5beta-cholestanate in the cytosol. 3alpha,7alpha-Dihydroxy-5beta-cholestan-26-al:NAD+ oxidoreductase (EC 1.2.1.3), no gene assigned.
- H2O + Selenocystathionine <=> NH3 + 2-Oxobutyrate + Selenocysteine in the cytosol. Selenocystathionine Lysteine-lyase (deaminating) (EC 4.4.1.1), no gene assigned.
- H2O + Se-Adenosylselenohomocysteine <=> Adenosine + Selenohomocysteine in the cytosol. Se-Adenosylselenohomocysteine hydrolase (EC 3.3.1.1), no gene assigned.
- ATP + NH3 + Undecaprenyl-diphospho-N-acetylmuramoyl--N-acetylglucosamine-L-ala-D-glu-meso-2-6-diaminopimeloyl-D-ala-D-ala => ADP + Phosphate + H+ + Undecaprenyl-diphospho-N-acetylmuramoyl-(N-acetylglucosamine)-L-alanyl-D-glutaminyl-meso-2,6-diaminopimeloyl-D-alanyl-D-alanine in the cytosol. Undecaprenyl-diphospho-N-acetylmuramoyl-(N-acetylglucosamine)- (EC 6.3.1.2), no gene assigned.
- H2O + GA1 => Galactose + GA2 in the cytosol. Gal-beta1->3GalNAc-beta1->4Gal-beta1->4Glc-beta1->1'Cer (EC 3.2.1.23), no gene assigned.
- H2O + GA2 => N-Acetyl-D-chondrosamine + LacCer in the cytosol. beta-D-Galactosyl-1,4-beta-D-glucosylceramide (EC 3.2.1.52), no gene assigned.
- trans-3-Chloro-2-propene-1-ol => 2 H+ + 3-Chloroallyl aldehyde in the cytosol. rxn03548 (EC 1.1.1.1), no gene assigned.
- H2O + 3-Chloroallyl aldehyde => 3 H+ + cis-3-Chloroacrylic acid in the cytosol. ADPglucose:sn-glycerol-3-phosphate 2-beta-D-glucosyltransferase (EC 1.2.1.3), no gene assigned.
- cis-3-Chloro-2-propene-1-ol => 2 H+ + 3-Chloroallyl aldehyde in the cytosol. rxn03549 (EC 1.1.1.1), no gene assigned.
- Isopentenyldiphosphate + all-trans-Hexaprenyl diphosphate => PPi + all-trans-Heptaprenyl diphosphate in the cytosol. trans-hexaprenyltranstransferase (EC 2.5.1.30), no gene assigned.
- Isopentenyldiphosphate + all-trans-Heptaprenyl diphosphate => PPi + Farnesylfarnesylgeraniol in the cytosol. rxn12008 (EC 2.5.1.-), no gene assigned.
- Isopentenyldiphosphate + Farnesylfarnesylgeraniol => PPi + Solanesyl diphosphate in the cytosol. (E)-octaprenyl-diphosphate:isopentenyl-diphosphate (EC 2.5.1.11), no gene assigned.
- Isopentenyldiphosphate + Solanesyl diphosphate => PPi + all trans Decaprenyl diphosphate in the cytosol. (E)-nonaprenyl-diphosphate:isopentenyl-diphosphatenonaprenyltranstransferase (EC 2.5.1.-), no gene assigned.
- Isopentenyldiphosphate + all trans Decaprenyl diphosphate => PPi + Bactoprenyl diphosphate in the cytosol. di-trans,poly-cis-decaprenyl-diphosphate:isopentenyl-diphosphate (EC 2.5.1.31), no gene assigned.
- Undecaprenyl-diphospho-N-acetylmuramoyl--N-acetylglucosamine-L-ala-D-glu-meso-2-6-diaminopimeloyl-D-ala-D-ala + two linked disacharide pentapeptide murein units (uncrosslinked, middle of chain) <=> Bactoprenyl diphosphate + three linked disacharide pentapeptide murein units (uncrosslinked, middle of chain) in the cytosol. murein polymerizing transglycosylase 2 (three linked units), no gene assigned.
- three linked disacharide pentapeptide murein units (uncrosslinked, middle of chain) <=> 2 D-Alanine + three disacharide linked murein units (pentapeptide crosslinked tetrapeptide (A2pm->D-ala) tetrapeptide corsslinked tetrapeptide (A2pm->D-ala)) (middle of chain) in the cytosol. murein crosslinking transpeptidase 1A:(A2pm->D-ala) (periplasm), no gene assigned.
- H2O + two disacharide linked murein units, pentapeptide crosslinked tetrapeptide (A2pm->D-ala) (middle of chain) <=> D-Alanine + two disacharide linked murein units, tetrapeptide corsslinked tetrapeptide (A2pm->D-ala) (middle of chain) in the cytosol. murein D,D-carboxypeptidase (murein5px4p) (periplasm) (EC 3.4.16.4), no gene assigned.
- H2O + three disacharide linked murein units (pentapeptide crosslinked tetrapeptide (A2pm->D-ala) tetrapeptide corsslinked tetrapeptide (A2pm->D-ala)) (middle of chain) <=> D-Alanine + three disacharide linked murein units (tetrapeptide crosslinked tetrapeptide (A2pm->D-ala) & tetrapeptide corsslinked tetrapeptide (A2pm->D-ala)) (middle of chain) in the cytosol. murein D,D-carboxypeptidase (murein5px4px4p) (periplasm) (EC 3.4.16.4), no gene assigned.
- H2O + two linked disacharide pentapeptide murein units (uncrosslinked, middle of chain) <=> D-Alanine + two linked disacharide pentapeptide and tetrapeptide murein units (uncrosslinked, middle of chain) in the cytosol. murein D,D-carboxypeptidase (murein5p5p) (periplasm) (EC 3.4.16.4), no gene assigned.
- H2O + two linked disacharide pentapeptide and tetrapeptide murein units (uncrosslinked, middle of chain) <=> D-Alanine + two linked disacharide tetrapeptide murein units (uncrosslinked, middle of chain) in the cytosol. murein D,D-carboxypeptidase (murein5p4p) (periplasm) (EC 3.4.16.4), no gene assigned.
- H2O + two linked disacharide pentapeptide and tripeptide murein units (uncrosslinked, middle of chain) <=> D-Alanine + two linked disacharide tetrapeptide and tripeptide murein units (uncrosslinked, middle of chain) in the cytosol. murein D,D-carboxypeptidase (murein5p3p) (periplasm) (EC 3.4.16.4), no gene assigned.
- H2O + two linked disacharide tetrapeptide murein units (uncrosslinked, middle of chain) <=> D-Alanine + two linked disacharide tetrapeptide and tripeptide murein units (uncrosslinked, middle of chain) in the cytosol. murein L,D-carboxypeptidase (murein4p4p) (periplasm) (EC 3.4.17.13), no gene assigned.
- H2O + two linked disacharide tetrapeptide and tripeptide murein units (uncrosslinked, middle of chain) <=> D-Alanine + two linked disacharide tripeptide murein units (uncrosslinked, middle of chain) in the cytosol. murein L,D-carboxypeptidase (murein4p3p) (periplasm) (EC 3.4.17.13), no gene assigned.
- H2O + two disacharide linked murein units, pentapeptide crosslinked tetrapeptide (A2pm->D-ala) (middle of chain) <=> two linked disacharide pentapeptide and tetrapeptide murein units (uncrosslinked, middle of chain) in the cytosol. murein D,D-endopeptidase (murein5px4p) (periplasm), no gene assigned.
- NADPH + H+ + GDP-4-keto-6-L-deoxygalactose => NADP + GDP-L-fucose in the cytosol. rxn04866 (EC 1.1.1.271), no gene assigned.
- GDP-L-fucose + beta-D-Galactosyl-R <=> GDP + alpha-L-Fucosyl-1,2-beta-D-galactosyl-R in the cytosol. GDP-L-fucose:beta-D-galactosyl-R 2-fucosyltransferase (EC 2.4.1.69), no gene assigned.
- NADH + H+ + L-Sorbose => NAD + L-Iditol in the cytosol. L-iditol:NAD+ 2-oxidoreductase (EC 1.1.1.14), no gene assigned.
- NADPH + H+ + CoA-disulfide => NADP + 2 CoA in the cytosol. CoA:NADP+ oxidoreductase (EC 1.8.1.14), no gene assigned.
- H2O + 5'-Ribonucleotide => Phosphate + H+ + Ribonucleoside in the cytosol. 5'-ribonucleotide phosphohydrolase (EC 3.1.3.5), no gene assigned.
- ATP + CoA + H+ + fa1 => PPi + AMP + fa1coa in the cytosol. FACOAL140(ISO) (EC 6.2.1.3), no gene assigned.
- ATP + CoA + H+ + fa4 => PPi + AMP + fa4coa in the cytosol. FACOAL150(anteiso) (EC 6.2.1.3), no gene assigned.
- ATP + CoA + H+ + fa3 => PPi + AMP + fa3coa in the cytosol. FACOAL150(ISO) (EC 6.2.1.3), no gene assigned.
- ATP + CoA + H+ + fa6 => PPi + AMP + fa6coa in the cytosol. FACOAL160(ISO) (EC 6.2.1.3), no gene assigned.
- ATP + CoA + H+ + fa12 => PPi + AMP + fa12coa in the cytosol. FACOAL170(anteiso) (EC 6.2.1.3), no gene assigned.
- ATP + CoA + H+ + fa11 => PPi + AMP + fa11coa in the cytosol. FACOAL170(ISO) (EC 6.2.1.3), no gene assigned.
- H2O2 + 2 Cl- + 2 RH <=> 2 H2O + 2 RCl in the cytosol. Chloride:hydrogen-peroxide oxidoreductase (EC 1.11.1.10), no gene assigned.
- H2O2 + Cl- + RH <=> 2 H2O + RCl in the cytosol. chloride:hydrogen-peroxide oxidoreductase (EC 1.11.1.10), no gene assigned.
- H2O + Acyl-CoA => CoA + Carboxylic acid + H+ in the cytosol. Acyl-CoA hydrolase (EC 3.1.2.18, 3.1.2.19, 3.1.2.20), no gene assigned.
- NADH + H+ + Ketone => NAD + Secondary alcohol in the cytosol. Secondary_alcohol:NAD+ oxidoreductase (EC 1.1.1.1), no gene assigned.
- H2O + Phosphate monoester => Phosphate + Alcohol + H+ in the cytosol. Orthophosphoric-monoester phosphohydrolase (alkaline optimum) (EC 3.1.3.1, 3.1.3.2), no gene assigned.
- H2O + Carboxylic ester => Carboxylic acid + Alcohol + H+ in the cytosol. Carboxylic-ester hydrolase (EC 3.1.1.1), no gene assigned.
- 2 S-Adenosyl-L-methionine + S + Dethiobiotin => 2 L-Methionine + BIOT + 2 5'-Deoxyadenosine in the cytosol. Dethiobiotin:sulfur sulfurtransferase (EC 2.8.1.6), no gene assigned.
- 2 H2O + Lecithin => 2 Carboxylic acid + 2 H+ + Glycerophosphocholine in the cytosol. 2-Lysophosphatidylcholine acylhydrolase (EC 3.1.1.5), no gene assigned.
- H2O + Lecithin => Carboxylic acid + H+ + 2-Lysolecithin in the cytosol. Phosphatidylcholine 2-acylhydrolase (EC 3.1.1.4), no gene assigned.
- O2 + (S)-2-Hydroxyacid => H2O2 + 2-Oxo acid in the cytosol. (S)-2-Hydroxy-acid:oxygen 2-oxidoreductase (EC 1.1.3.15), no gene assigned.
- NADH + NH3 + 2-Oxo acid => H2O + NAD + alpha-Amino acid in the cytosol. rxn05778 (EC 1.4.1.1, 1.4.1.2, 1.4.1.3, 1.4.1.4, 1.4.1.5, 1.4.1.7, 1.4.1.8, 1.4.1.9, 1.4.1.10, 1.4.1.12, 1.4.1.15, 1.4.1.19, 1.4.1.20), no gene assigned.
- NADPH + NH3 + 2-Oxo acid => H2O + NADP + alpha-Amino acid in the cytosol. rxn05779 (EC 1.4.1.1, 1.4.1.2, 1.4.1.3, 1.4.1.4, 1.4.1.5, 1.4.1.7, 1.4.1.8, 1.4.1.9, 1.4.1.10, 1.4.1.12, 1.4.1.15, 1.4.1.19, 1.4.1.20), no gene assigned.
- H+ + 2-Oxo acid => CO2 + RCHO in the cytosol. 2-Oxo-acid carboxy-lyase (EC 4.1.1.1), no gene assigned.
- H2O + NAD + RCHO => NADH + Carboxylic acid + 2 H+ in the cytosol. Aldehyde:NAD+ oxidoreductase (EC 1.2.1.3), no gene assigned.
- H2O + Triglyceride => Carboxylic acid + H+ + 1,2-Diacyl-sn-glycerol in the cytosol. triacylglycerol acylhydrolase (EC 3.1.1.3, 3.1.1.34, 3.1.1.79), no gene assigned.
- H2O + 1,2-Diacyl-sn-glycerol => Carboxylic acid + H+ + 2-Glyceride in the cytosol. 1,2-Diacyl-sn-glycerol acylhydrolase (EC 3.1.1.3), no gene assigned.
- H2O + 2-Glyceride => Carboxylic acid + H+ + Glycerol in the cytosol. Glycerol-ester acylhydrolase (EC 3.1.1.23), no gene assigned.
- NADH + H+ + trans-2,3-Dehydroacyl-[acyl-carrier protein] => NAD + Acyl-[acyl-carrier protein] in the cytosol. acyl-[acyl-carrier-protein]:NAD+ oxidoreductase (EC 1.3.1.9), no gene assigned.
- NADPH + H+ + trans-2,3-Dehydroacyl-[acyl-carrier protein] => NADP + Acyl-[acyl-carrier protein] in the cytosol. Acyl-[acyl-carrier protein]:NADP+ oxidoreductase (A-specific) (EC 1.3.1.10, 1.3.1.39), no gene assigned.
- NADH + H+ + Q => NAD + QH2 in the cytosol. NADH:ubiquinone oxidoreductase (EC 1.6.5.3), no gene assigned.
- UDP-N-acetylglucosamine + 1-Phosphatidyl-myo-inositol <=> UDP + N-Acetyl-D-glucosaminylphosphatidylinositol in the cytosol. UDP-N-acetyl-D-glucosamine:phosphatidylinositol (EC 2.4.1.198), no gene assigned.
- N-Acyl-D-mannosamine 6-phosphate <=> N-Acyl-D-glucosamine 6-phosphate in the cytosol. N-Acyl-D-glucosamine 6-phosphate 2-epimerase (EC 5.1.3.9), no gene assigned.
- S-Adenosyl-L-methionine + DNA adenine => S-Adenosyl-homocysteine + H+ + DNA 6-methylaminopurine in the cytosol. rxn06285 (EC 2.1.1.72), no gene assigned.
- 2 S-Adenosyl-L-methionine + UroporphyrinogenIII <=> 2 S-Adenosyl-homocysteine + 4 H+ + Sirohydrochlorin in the cytosol. uroporphyrinogen methyltransferase (EC 2.1.1.107), no gene assigned.
- Fe2+ + Sirohydrochlorin <=> 2 H+ + Siroheme in the cytosol. sirohydrochlorin ferrochelatase, no gene assigned.
- tRNA uridine => tRNA pseudouridine in the cytosol. tRNA-uridine uracilmutase (EC 5.4.99.12), no gene assigned.
- H2O + Plasmenylcholine => H+ + 1-Alkenylglycerophosphocholine + Alkanate in the cytosol. Plasmenylcholine 2-acylhydrolase (EC 3.1.1.4), no gene assigned.
- H2O + 1-Alkenylglycerophosphocholine => H+ + Glycerophosphocholine + Alkenate in the cytosol. 1-(1-Alkenyl)-sn-glycero-3-phosphocholine acylhydrolase (EC 3.1.1.5), no gene assigned.
- H2O + alpha-L-Fucoside => Alcohol + L-Fucose in the cytosol. alpha-L-fucoside fucohydrolase (EC 3.2.1.51), no gene assigned.
- Base Q + tRNA guanine => H+ + Guanine + tRNA queuine in the cytosol. tRNA-guanine:queuine tRNA-ribosyltransferase (EC 2.4.2.29), no gene assigned.
- H2O + Monoamide of a dicarboxylic acid => NH3 + Dicarboxylate in the cytosol. Monoamide of a dicarboxylic acid amidohydrolase (EC 3.5.1.3), no gene assigned.
- H2O + (S)-2-Haloacid <=> 2 H+ + Halide + (R)-2-Hydroxyacid in the cytosol. (S)-2-haloacid halidohydrolase (EC 3.8.1.2, 3.8.1.10), no gene assigned.
- H2O + Monocarboxylic acid amide => NH3 + Carboxylic acid in the cytosol. Monocarboxylic acid amide amidohydrolase (EC 3.5.1.4), no gene assigned.
- UDP-glucose + (Glycerophosphate)n <=> UDP + alpha-D-Glucosylpoly(glycerol phosphate) in the cytosol. UDPglucose:poly(glycerol-phosphate) alpha-D-glucosyltransferase (EC 2.4.1.52), no gene assigned.
- H2O + S-(2-Hydroxyacyl)glutathione => GSH + 2-Hydroxy carboxylate in the cytosol. S-(2-Hydroxyacyl)glutathione hydrolase (EC 3.1.2.6), no gene assigned.
- H2O + N-Substituted aminoacyl-tRNA => H+ + tRNA + N-Substituted amino acid in the cytosol. Aminoacyl-tRNA aminoacylhydrolase (EC 3.1.1.29), no gene assigned.
- H2O + DGDG => Galactose + MGDG in the cytosol. Digalactosyl-diacylglycerol galactohydrolase (EC 3.2.1.22), no gene assigned.
- H2O + GM1 => Galactose + GM2 in the cytosol. D-Galactosyl-N-acetyl-D-galactosaminyl-(N-acetylneuraminyl)-D- (EC 3.2.1.23), no gene assigned.
- cis-3-Chloro-2-propene-1-ol => 2 H+ + cis-3-Chloroallyl aldehyde in the cytosol. rxn06889 (EC 1.1.1.1), no gene assigned.
- H2O + Formyl-L-methionyl peptide <=> Formate + H+ + Methionyl peptide in the cytosol. Formyl-L-methionyl peptide amidohydrolase (EC 3.5.1.88), no gene assigned.
- 2 H+ + O2- + Reduced rubredoxin <=> H2O2 + Oxidized rubredoxin in the cytosol. rubredoxin:superoxide oxidoreductase (EC 1.15.1.2), no gene assigned.
- H2O + Amide => NH3 + Carboxylic acid in the cytosol. rxn07056 (EC 3.5.1.1, 3.5.1.2, 3.5.1.3, 3.5.1.4, 3.5.1.5, 3.5.1.6, 3.5.1.12, 3.5.1.19, 3.5.1.20, 3.5.1.29, 3.5.1.30, 3.5.1.35, 3.5.1.38, 3.5.1.42, 3.5.1.43, 3.5.1.44), no gene assigned.
- 2 GTP <=> 2 PPi + cdiGMP in the cytosol. rxn07846 (EC 4.6.1.-), no gene assigned.
- NADPH + H+ + 3-oxo-cis-dodec-5-enoyl-[acyl-carrier protein] => NADP + (R)-3-hydroxy-cis-dodec-5-enoyl-[acyl-carrier protein] in the cytosol. 3-oxoacyl-[acyl-carrier-protein] reductase (n-C12:1) (EC 1.1.1.100), no gene assigned.
- NADPH + H+ + 3-oxo-cis-myristol-7-eoyl-[acyl-carrier protein] => NADP + (R)-3-hydroxy-cis-myristol-7-eoyl-[acyl-carrier protein] in the cytosol. 3-oxoacyl-[acyl-carrier-protein] reductase (n-C14:1) (EC 1.1.1.100), no gene assigned.
- NADPH + H+ + 3-oxo-cis-palm-9-eoyl-[acyl-carrier protein] => NADP + (R)-3-hydroxy-cis-palm-9-eoyl-[acyl-carrier protein] in the cytosol. 3-oxoacyl-[acyl-carrier-protein] reductase (n-C16:1) (EC 1.1.1.100), no gene assigned.
- NADPH + H+ + 3-Oxooctadecanoyl-[acyl-carrier protein] => NADP + R-3-Hydroxyoctadecanoyl-acyl-carrierprotein- in the cytosol. 3-oxoacyl-[acyl-carrier-protein] reductase (n-C18:0) (EC 1.1.1.100), no gene assigned.
- NADPH + H+ + 3-oxo-cis-vacc-11-enoyl-[acyl-carrier protein] => NADP + (R)-3-hydroxy-cis-vacc-11-enoyl-[acyl-carrier protein] in the cytosol. 3-oxoacyl-[acyl-carrier-protein] reductase (n-C18:1) (EC 1.1.1.100), no gene assigned.
- NADPH + H+ + Acetoacetyl-ACP => NADP + (R)-3-Hydroxyacyl-[acyl-carrier protein] in the cytosol. 3-oxoacyl-[acyl-carrier-protein] reductase (n-C4:0) (EC 1.1.1.100), no gene assigned.
- H2O + Arbutin-6P => D-glucose-6-phosphate + Quinol in the cytosol. Arbutin 6-phosphate glucohydrolase (EC 3.2.1.86), no gene assigned.
- H2O + NAD + AIR => NADH + 2 Formate + 4 H+ + 4-Amino-5-phosphomethyl-2-methylpyrimidine in the cytosol. 4-amino-2-methyl-5-phosphomethylpyrimidine synthetase, no gene assigned.
- S-Adenosyl-L-methionine + S + Dethiobiotin => L-Methionine + H+ + BIOT + 5'-Deoxyadenosine in the cytosol. Biotin synthase (EC 2.8.1.6), no gene assigned.
- ATP + 1,2-Diacyl-sn-glycerol didodecanoyl => ADP + 1,2-didodecanoyl-sn-glycerol 3-phosphate in the cytosol. diacylglycerol kinase (n-C12:0) (EC 2.7.1.107), no gene assigned.
- ATP + 1,2-Diacyl-sn-glycerol ditetradecanoyl => ADP + 1,2-ditetradecanoyl-sn-glycerol 3-phosphate in the cytosol. diacylglycerol kinase (n-C14:0) (EC 2.7.1.107), no gene assigned.
- ATP + 1,2-Diacyl-sn-glycerol ditetradec-7-enoyl => ADP + 1,2-ditetradec-7-enoyl-sn-glycerol 3-phosphate in the cytosol. diacylglycerol kinase (n-C14:1) (EC 2.7.1.107), no gene assigned.
- ATP + 1,2-Diacyl-sn-glycerol dihexadecanoyl => ADP + 1,2-dihexadecanoyl-sn-glycerol 3-phosphate in the cytosol. diacylglycerol kinase (n-C16:0) (EC 2.7.1.107), no gene assigned.
- ATP + 1,2-Diacyl-sn-glycerol dihexadec-9-enoyl => ADP + 1,2-dihexadec-9-enoyl-sn-glycerol 3-phosphate in the cytosol. diacylglycerol kinase (n-C16:1) (EC 2.7.1.107), no gene assigned.
- ATP + 1,2-Diacyl-sn-glycerol dioctadecanoyl => ADP + 1,2-dioctadecanoyl-sn-glycerol 3-phosphate in the cytosol. diacylglycerol kinase (n-C18:0) (EC 2.7.1.107), no gene assigned.
- ATP + 1,2-Diacyl-sn-glycerol dioctadec-11-enoyl => ADP + 1,2-dioctadec-11-enoyl-sn-glycerol 3-phosphate in the cytosol. diacylglycerol kinase (n-C18:1) (EC 2.7.1.107), no gene assigned.
- NADH + H+ + trans-3-cis-5-dodecenoyl-[acyl-carrier protein] => NAD + cis-dodec-5-enoyl-[acyl-carrier protein] in the cytosol. enoyl-[acyl-carrier-protein] reductase (NADH) (n-C12:1) (EC 1.3.1.9), no gene assigned.
- NADPH + H+ + trans-3-cis-5-dodecenoyl-[acyl-carrier protein] => NADP + cis-dodec-5-enoyl-[acyl-carrier protein] in the cytosol. enoyl-[acyl-carrier-protein] reductase (NADPH) (n-C12:1) (EC 1.3.1.10), no gene assigned.
- NADH + H+ + trans-3-cis-7-myristoleoyl-[acyl-carrier protein] => NAD + Tetradecenoyl-ACP in the cytosol. enoyl-[acyl-carrier-protein] reductase (NADH) (n-C14:1) (EC 1.3.1.9), no gene assigned.
- NADPH + H+ + trans-3-cis-7-myristoleoyl-[acyl-carrier protein] => NADP + Tetradecenoyl-ACP in the cytosol. enoyl-[acyl-carrier-protein] reductase (NADPH) (n-C14:1) (EC 1.3.1.10), no gene assigned.
- NADH + H+ + trans-3-cis-9-palmitoleoyl-[acyl-carrier protein] => NAD + Hexadecenoyl-ACP in the cytosol. enoyl-[acyl-carrier-protein] reductase (NADH) (n-C16:1) (EC 1.3.1.9), no gene assigned.
- NADPH + H+ + trans-3-cis-9-palmitoleoyl-[acyl-carrier protein] => NADP + Hexadecenoyl-ACP in the cytosol. enoyl-[acyl-carrier-protein] reductase (NADPH) (n-C16:1) (EC 1.3.1.10), no gene assigned.
- NADH + H+ + trans-octadec-2-enoyl-[acyl-carrier protein] => NAD + Octadecanoyl-ACP in the cytosol. enoyl-[acyl-carrier-protein] reductase (NADH) (n-C18:0) (EC 1.3.1.9), no gene assigned.
- NADPH + H+ + trans-octadec-2-enoyl-[acyl-carrier protein] => NADP + Octadecanoyl-ACP in the cytosol. enoyl-[acyl-carrier-protein] reductase (NADPH) (n-C18:0) (EC 1.3.1.10), no gene assigned.